One subsystem of SRR9206214.asm1 (Gibbons-Lab/2021_microbiome_course_data), a genome-scale metabolic model of an organism or community that the file does not name: 6 reactions and 9 genes.
The model file names no subsystems; reactions are grouped by the subsystem or pathway that their identifiers have in BiGG, VMH, KEGG or MetaCyc, so a group may be only a fragment of its pathway.

1. Methylglyoxal synthase, EC 4.2.3.3
   Dihydroxyacetone phosphate -> Methylglyoxal + Phosphate  (cytosol)
   Genes: k141_24_78 (can also be spontaneous)
   Rhea 17937, 17938; KEGG R01016; MetaNetX MNXR101551

2. Aldose reductase (methylglyoxal), EC 1.1.1.-
   H+ + Methylglyoxal + Nicotinamide adenine dinucleotide phosphate - reduced -> Acetol cytosol + Nicotinamide adenine dinucleotide phosphate  (cytosol)
   Genes: k141_46_409 or k141_63_54 or k141_84_21 or k141_84_246 or k141_88_85
   Rhea 27986, 27987; KEGG R02528; MetaNetX MNXR95788

3. D-Lactaldehyde:NAD+ 1-oxidoreductase, EC 1.1.1.78, 1.1.1.79
   H+ + Methylglyoxal + Nicotinamide adenine dinucleotide - reduced -> D-Lactaldehyde + Nicotinamide adenine dinucleotide  (cytosol)
   Genes: k141_84_246
   Rhea 24528, 24529; KEGG R02527; MetaNetX MNXR101008

4. Lacaldehyde reductase (R-propane-1,2-diol forming), EC 1.1.1.77
   H+ + D-Lactaldehyde + Nicotinamide adenine dinucleotide - reduced <-> (R)-Propane-1,2-diol + Nicotinamide adenine dinucleotide  (cytosol)
   Genes: k141_13_168 or k141_84_246
   Rhea 23872, 23873; KEGG R03080; MetaNetX MNXR95713

5. Lactoylglutathione lyase, EC 4.4.1.5
   Reduced glutathione + Methylglyoxal -> (R)-S-Lactoylglutathione  (cytosol)
   Genes: k141_79_26
   Rhea 19069, 19070; KEGG R02530; MetaNetX MNXR100355

6. Hydroxyacylglutathione hydrolase, EC 3.1.2.6
   H2O + (R)-S-Lactoylglutathione -> Reduced glutathione + H+ + D-Lactate  (cytosol)
   Genes: k141_62_47
   Rhea 25245, 25246; KEGG R01736; MetaNetX MNXR100353

Genes: k141_46_409, k141_63_54, k141_84_21, k141_84_246, k141_88_85, k141_62_47, k141_13_168, k141_79_26, k141_24_78

Subsystem: Methylglyoxal Metabolism